A KEGG organism pathway
Organism: Lactococcus garvieae ATCC 49156 (Prokaryotes > Bacteria > Bacilli > Lactococcus)
The steps and any description are KEGG's general ones. This genome's genes are matched to them by orthology.

Interactions and regulation (reference wiring, genes placed by orthology):
LCGT_0013 [ampC] inhibits beta-Lactam antibiotics.
beta-Lactam antibiotics inhibits LCGT_0297 [mrcA]/LCGT_0332 [mrcA], LCGT_0257 [pbp1b], LCGT_0145 [pbp2A], LCGT_0208 [pbp2B], LCGT_0592 [pbp2X] and LCGT_0296 [abcA].
beta-Lactam antibiotics indirectly activates LCGT_0216 [oppA] group (LCGT_0216 [oppA], LCGT_0217 [oppB], LCGT_0218 [oppC], LCGT_0219 [oppD], LCGT_0220 [oppF]).

Genes:
LCGT_0013: conserved hypothetical protein [K01467; EC 3.5.2.6]
LCGT_0216: oligopeptide ABC transporter substrate-binding subunit [K15580]
LCGT_0217: oligopeptide ABC trasporter permease subunit [K15581]
LCGT_0218: oligopeptide ABC trasporter permease subunit [K15582]
LCGT_0219: oligopeptide ABC trasporter ATP-binding subunit [K15583]
LCGT_0220: oligopeptide ABC trasporter ATP-binding subunit [K10823]
LCGT_0296: multidrug ABC transporter ATP-binding subunit [K18104; EC 7.6.2.2]
LCGT_0297: penicillin-binding protein 1A/1B [K05366; EC 2.4.99.28, 3.4.16.4]
LCGT_0332: penicillin-binding protein 1A [K05366; EC 2.4.99.28, 3.4.16.4]
LCGT_0257: penicillin-binding protein 1B [K03693]
LCGT_0145: penicillin-binding protein 2a [K12555; EC 2.4.99.28, 3.4.16.4]
LCGT_0208: penicillin-binding protein 2B [K00687]
LCGT_0592: penicillin-binding protein 2X [K12556]

This pathway is beta-Lactam resistance - Lactococcus garvieae ATCC 49156.
KEGG pathway lgr01501
Class: Human Diseases > Drug resistance: antimicrobial
